Membrane bioenergetics in an organism or community that the file does not name
Subsystem of SRR9205921.asm1 (Gibbons-Lab/2021_microbiome_course_data), a genome-scale metabolic model of an organism or community that the file does not name. It holds 4 reactions and 5 genes.
The model file names no subsystems; reactions are grouped by the subsystem or pathway that their identifiers have in BiGG, VMH, KEGG or MetaCyc, so a group may be only a fragment of its pathway.

- FMN C17H19N4O9P + H+ + NADPH -> Flavin mononucleotide reduced C17H21N4O9P + NADP+ in the cytosol. FMN reductase  NADPH dependent, encoded by k141_124_67.
- 2 H+ [cytosol] + Menaquinol 7 [cytosol] + 0.5 O2 [cytosol] -> H2O [cytosol] + 2 H+ [extracellular space] + Menaquinone 7 [cytosol]. Menaquinol oxidase  71 protons, encoded by k141_136_13 or (k141_136_13 and k141_7_92).
- H+ + Menaquinone 7 + NADH -> Menaquinol 7 + NAD+ in the cytosol. NADH dehydrogenase  Menaquinone 7  no proton, encoded by k141_27_152.
- 2 H+ [cytosol] + Menaquinol 7 [cytosol] + Nitrate [cytosol] -> H2O [cytosol] + 2 H+ [extracellular space] + Menaquinone 7 [cytosol] + Nitrite [cytosol]. Nitrate reductase, encoded by k141_55_68.

Genes: k141_136_13, k141_7_92, k141_124_67, k141_27_152, k141_55_68